Phosphatidylethanolamine Biosynthesis PE(18:3(9Z,12Z,15Z)/18:1(11Z)) (SMP0015351, PW016223)

Organism: Homo sapiens
Category: Metabolite Pathway / Metabolic

Summary:
Phosphatidylethanolamines (PE) are a class of phospholipids that incorporate a phosphoric acid headgroup into a diacylglycerol backbone. They are the second most abundant phospholipid in eukaryotic cell membranes, and contrary to phosphatidylcholine, it is concentrated with phosphatidylserine in the cell membrane's inner leaflet. In Homo sapiens, there exist two phosphatidylethanolamine biosynthesis pathways. In the visualization, all enzymes that are dark green in colour are membrane-localized. The first pathway synthesizes phosphatidylethanolamine from ethanolamine via the Kennedy pathway. First, the cytosol-localized enzyme choline/ethanolamine kinase catalyzes the conversion of choline into phosphocholine. Second, choline-phosphate cytidylyltransferase, localized to the endoplasmic reticulum membrane, catalyzes the conversion of phosphocholine to CDP-choline. Last, choline/ethanolaminephosphotransferase catalyzes phosphatidylcholine biosynthesis from CDP-choline. It requires either magnesium or manganese ions as cofactors. Phosphatidylethanolamine is also synthesized from phosphatidylserine at the mitochondrial inner membrane by phosphatidylserine decarboxylase. Phosphatidylserine, itself, is synthesized using a base-exchange reaction with phosphatidylcholine. This reaction is catalyzed by phosphatidylserine synthase which is located in the endoplasmic reticulum membrane.

Proteins:
Phosphatidylserine synthase 1 (PTDSS1, P48651); Phosphatidylserine decarboxylase proenzyme (PISD, Q9UG56); Ethanolamine-phosphate cytidylyltransferase (PCYT2, Q99447); Choline/ethanolaminephosphotransferase 1 (CEPT1, Q9Y6K0); Choline kinase alpha (CHKA, P35790)

Metabolites:
Adenosine diphosphate; Adenosine triphosphate; CDP-Ethanolamine; Carbon dioxide; Choline; Cytidine monophosphate; Cytidine triphosphate; DG(18:3(9Z,12Z,15Z)/18:1(11Z)/0:0); Ethanolamine; Hydrogen Ion; L-Serine; O-Phosphoethanolamine; PC(18:3(9Z,12Z,15Z)/18:1(11Z)); PE(18:3(9Z,12Z,15Z)/18:1(11Z)); PS(18:3(9Z,12Z,15Z)/18:1(11Z)); Pyrophosphate

Reactions and transport:
1. L-Serine + PC(18:3(9Z,12Z,15Z)/18:1(11Z)) => Choline + PS(18:3(9Z,12Z,15Z)/18:1(11Z)); catalysed by Phosphatidylserine synthase 1 (PTDSS1); EC 2.7.8.-
2. PS(18:3(9Z,12Z,15Z)/18:1(11Z)) => PE(18:3(9Z,12Z,15Z)/18:1(11Z)) + Carbon dioxide; catalysed by Phosphatidylserine decarboxylase proenzyme (PISD)
3. Ethanolamine + Adenosine triphosphate => Adenosine diphosphate + Hydrogen Ion + O-Phosphoethanolamine; catalysed by Choline kinase alpha (CHKA); EC 2.7.1.82
4. Cytidine triphosphate + O-Phosphoethanolamine => CDP-Ethanolamine + Pyrophosphate; catalysed by Ethanolamine-phosphate cytidylyltransferase (PCYT2); EC 2.7.7.14
5. DG(18:3(9Z,12Z,15Z)/18:1(11Z)/0:0) + CDP-Ethanolamine => Cytidine monophosphate + PE(18:3(9Z,12Z,15Z)/18:1(11Z)); catalysed by Choline/ethanolaminephosphotransferase 1 (CEPT1)

Linked pathways:
Phosphatidylcholine Biosynthesis via PC(18:3(9Z,12Z,15Z)/18:1(11Z))

References:
PMID 22791820, PMID 10893425, PMID 19915674, PMID 1618328, PMID 16554811, PMID 15489334, PMID 9083101, PMID 14702039